Path2Models BMID000000140822: Reactions with no subsystem (part 2 of 6)
Organism: Pantoea ananatis LMG 5342
909 reactions and 631 genes.

150. MNXR63940_i, EC 1.7.99.4
   nitrite + H2O + L-glutamine residue <-> an ubiquinol + nitrate  (intracellular)
   Genes: MetaCyc_GJWO_2593_MONOMER

151. MNXR63907_i, EC 1.10.3.10
   8 H(+) + 2 H2O + 2 L-glutamine residue <-> 8 H(+) + 2 an ubiquinol + dioxygen  (intracellular)
   Genes: MetaCyc_GJWO_3364_MONOMER or MetaCyc_GJWO_3365_MONOMER or MetaCyc_GJWO_3366_MONOMER

152. MNXR63906_i, EC 1.10.3.-
   4 H(+) + 2 H2O + 2 L-glutamine residue <-> 4 H(+) + 2 an ubiquinol + dioxygen  (intracellular)
   Genes: MetaCyc_GJWO_846_MONOMER or MetaCyc_GJWO_847_MONOMER or MetaCyc_GJWO_3155_MONOMER or MetaCyc_GJWO_3156_MONOMER or MetaCyc_GJWO_3363_MONOMER

153. MNXR62587_i, EC 1.10.3.10, 1.10.3.11
   5 H(+) + 2 H2O + 2 L-glutamine residue <-> 5 H(+) + 2 an ubiquinol + dioxygen  (intracellular)
   Genes: MetaCyc_GJWO_846_MONOMER or MetaCyc_GJWO_847_MONOMER or MetaCyc_GJWO_3155_MONOMER or MetaCyc_GJWO_3156_MONOMER or MetaCyc_GJWO_3363_MONOMER

154. MNXR61961_i, EC 1.1.5.2
   beta-D-glucose + L-glutamine residue <-> an ubiquinol + D-glucono-1,5-lactone  (intracellular)
   Genes: MetaCyc_GJWO_4165_MONOMER

155. MNXR62271_i, EC 1.1.5.5
   ethanol + L-glutamine residue <-> an ubiquinol + acetaldehyde  (intracellular)
   Genes: MetaCyc_GJWO_1059_MONOMER or MetaCyc_GJWO_3240_MONOMER

156. MNXR64189_i, EC 1.3.5.1
   succinate(2-) + L-glutamine residue <-> an ubiquinol + fumarate(2-)  (intracellular)
   Genes: MetaCyc_GJWO_3163_MONOMER or MetaCyc_GJWO_3164_MONOMER or MetaCyc_GJWO_3166_MONOMER

157. MNXR61449_i, EC 1.10.2.2
   2 a reduced c-type cytochrome + L-glutamine residue <-> an ubiquinol + 2 ferricytochrome c  (intracellular)

158. MNXR63948_i, EC 1.3.5.2, 1.3.99.11
   (S)-dihydroorotate + L-glutamine residue <-> an ubiquinol + orotate  (intracellular)
   Genes: MetaCyc_GJWO_2942_MONOMER

159. MNXR61471_i, EC 1.7.2.2
   7 H(+) + nitrite + 6 a reduced c-type cytochrome <-> NH4(+) + 2 H2O + 6 ferricytochrome c  (intracellular)

160. MNXR61914_i, EC 1.9.3.1
   2 H2O + 4 ferricytochrome c <-> 4 a reduced c-type cytochrome + dioxygen  (intracellular)

161. MNXR26467_i, EC 1.7.3.3
   H(+) + urate + H2O + dioxygen <-> 5-hydroxyisouric acid + hydrogen peroxide  (intracellular)
   Genes: MetaCyc_GJWO_1769_MONOMER

162. RXN-13991
   a 7,8-dihydroxy-long-chain acyl-[acp]: + dioxygen + a reduced flavodoxin <-> 7-oxoheptanoyl-[acyl-carrier-protein]: + an n-alkanal + 2 H2O + an oxidized flavodoxin  (intracellular)

163. RXN-13834
   acyl-[acyl-carrier protein] + 2 a reduced flavodoxin + 3 dioxygen <-> a pimelyl-[acp] + an n-alkanal + 2 an oxidized flavodoxin + 3 H2O + H(+)  (intracellular)

164. MNXR37414_i, EC 2.3.1.47
   H(+) + a pimelyl-[acp] + L-alanine zwitterion <-> 8-amino-7-oxononanoic acid zwitterion + CO(2) + holo-[acyl-carrier protein]  (intracellular)
   Genes: MetaCyc_GJWO_3118_MONOMER

165. MNXR37479_i
   intracellular S0 + holo-[acyl-carrier protein] <-> a perthiol + intracellular S0  (intracellular)

166. MNXR37480_i
   a DsrEFH complex + a perthiol <-> [DsrEFH complex] persulfide + holo-[acyl-carrier protein]  (intracellular)

167. MNXR21810_i
   a DsrEFH complex + [DsrC] persulfide <-> [DsrEFH complex] persulfide + a DsrC sulfur carrier protein  (intracellular)

168. MNXR21792_i
   a DsrC protein with an intramolecular disulfide bond <-> a DsrC sulfur carrier protein  (intracellular)

169. MNXR21790_i, EC 1.8.99.1
   3 H2O + [DsrC] persulfide <-> HSO(3)(-) + a DsrC sulfur carrier protein  (intracellular)
   Genes: MetaCyc_GJWO_991_MONOMER

170. O3-acetyl-L-serine:thiosulfate 2-amino-2-carboxyethyltransferase (reducing, L-cysteine-forming), EC 2.5.1.47, 2.5.1.49, 4.2.99.8
   H(+) + thioredoxin + trioxidosulfanidosulfate(1-) + O-acetyl-L-serine zwitterion <-> thioredoxin disulfide + acetate + L-cysteine zwitterion + HSO(3)(-)  (intracellular)
   Genes: PANA5342_1280 or PANA5342_1286 or PANA5342_3295

171. citrate oxaloacetate-lyase (forming acetate from the pro-S carboxymethyl group of citrate), EC 4.1.3.6
   citrate <-> acetate + oxaloacetate  (intracellular)
   Genes: PANA5342_3119

172. MNXR61935_i, EC 3.1.1.6
   H2O + 13-sophorosyloxydocosanoate 6',6''-diacetate <-> H(+) + acetate + 13-[O(2')-β-D-glucopyranosyl-β-D-glucopyranosyloxy]docosanoate O(6'')-acetate  (intracellular)
   Genes: MetaCyc_GJWO_270_MONOMER or MetaCyc_GJWO_1473_MONOMER

173. MNXR61934_i, EC 3.1.1.6
   H2O + 13-[O(2')-β-D-glucopyranosyl-β-D-glucopyranosyloxy]docosanoate O(6'')-acetate <-> H(+) + acetate + 13-[O(2')-β-D-glucopyranosyl-β-D-glucopyranosyloxy]docosanoate  (intracellular)
   Genes: MetaCyc_GJWO_270_MONOMER or MetaCyc_GJWO_1473_MONOMER

174. RXN-13889
   a sophorosyloxyfatty acid 6',6''-diacetate: + H2O <-> a sophorosyloxyfatty acid O(6'')-acetate: + acetate + H(+)  (intracellular)
   Genes: MetaCyc_GJWO_270_MONOMER or MetaCyc_GJWO_1473_MONOMER

175. RXN-13890
   a sophorosyloxyfatty acid O(6'')-acetate: + H2O <-> a sophorosyloxyfatty acid: + acetate + H(+)  (intracellular)
   Genes: MetaCyc_GJWO_270_MONOMER or MetaCyc_GJWO_1473_MONOMER

176. Acetic-ester acetylhydrolase, EC 3.1.1.6
   H2O + acetyl ester <-> H(+) + acetate + a primary alcohol  (intracellular)
   Genes: MetaCyc_GJWO_270_MONOMER or MetaCyc_GJWO_1473_MONOMER

177. MNXR61891_i, EC 3.2.1.31
   acceptor beta-D-glucuronoside + H2O <-> a primary alcohol + D-glucuronate  (intracellular)

178. MNXR62107_i, EC 1.8.1.-
   H2O + NAD(+) + a primary alcohol <-> H(+) + NADH(2-) + alkyl hydroperoxide  (intracellular)
   Genes: MetaCyc_GJWO_1589_MONOMER or MetaCyc_GJWO_2762_MONOMER

179. MNXR61450_i, EC 1.11.1.15
   [protein]-disulfide + H2O + a primary alcohol <-> alkyl hydroperoxide + 2 peptidyl-cysteine  (intracellular)
   Genes: MetaCyc_GJWO_1588_MONOMER

180. MNXR63926_i, EC 1.11.1.15
   thioredoxin + alkyl hydroperoxide <-> thioredoxin disulfide + H2O + a primary alcohol  (intracellular)
   Genes: MetaCyc_GJWO_1265_MONOMER or MetaCyc_GJWO_1588_MONOMER or MetaCyc_GJWO_2198_MONOMER

181. primary_alcohol:NADP+ oxidoreductase, EC 1.1.1.2, 1.1.1.71
   H(+) + aldehyde + NADPH <-> NADP(+) + a primary alcohol  (intracellular)
   Genes: MetaCyc_GJWO_1059_MONOMER or MetaCyc_GJWO_3240_MONOMER or MetaCyc_GJWO_4216_MONOMER

182. MNXR37387_i, EC 1.1.2.8
   a primary alcohol + 2 an oxidized cytochrome c550 <-> aldehyde + 2 a reduced cytochrome c550  (intracellular)
   Genes: MetaCyc_GJWO_1059_MONOMER or MetaCyc_GJWO_3240_MONOMER

183. aldehyde:NADP+ oxidoreductase, EC 1.2.1.4, 1.2.1.5
   H2O + aldehyde + NADP(+) <-> 2 H(+) + NADPH + fatty acid anion  (intracellular)
   Genes: MetaCyc_GJWO_1681_MONOMER or MetaCyc_GJWO_1716_MONOMER or MetaCyc_GJWO_2286_MONOMER or MetaCyc_GJWO_2700_MONOMER

184. Monocarboxylic acid amide amidohydrolase, EC 3.5.1.4
   H2O + monocarboxylic acid amide <-> H(+) + NH4(+) + fatty acid anion  (intracellular)
   Genes: MetaCyc_GJWO_2676_MONOMER

185. N-Acyl-D-amino acid amidohydrolase, EC 3.5.1.81
   H2O + a N-acyl-D-amino acid <-> fatty acid anion + a D-amino acid  (intracellular)
   Genes: MetaCyc_GJWO_3442_MONOMER

186. Alkanal,reduced-FMN:oxygen oxidoreductase (1-hydroxylating, luminescing), EC 1.14.14.3
   2 H(+) + H2O + hnu + flavin mononucleotide + fatty acid anion <-> FMNH2 + aldehyde + dioxygen  (intracellular)
   Genes: MetaCyc_GJWO_1676_MONOMER

187. alcohol:azurin oxidoreductase, EC 1.1.9.1
   a primary alcohol + an oxidized azurin <-> aldehyde + a reduced azurin  (intracellular)
   Genes: MetaCyc_GJWO_1059_MONOMER or MetaCyc_GJWO_3240_MONOMER

188. MNXR37386_i, EC 1.1.2.7
   2 an oxidized cytochrome cL + a primary alcohol <-> 2 a reduced cytochrome cL + aldehyde  (intracellular)
   Genes: MetaCyc_GJWO_1059_MONOMER or MetaCyc_GJWO_3240_MONOMER

189. MNXR55407_i, EC 1.14.14.5
   H(+) + butanal + H2O + flavin mononucleotide + HSO(3)(-) <-> FMNH2 + dioxygen + butane-1-sulfonate  (intracellular)
   Genes: MetaCyc_GJWO_1898_MONOMER or MetaCyc_GJWO_2947_MONOMER

190. MNXR55404_i, EC 1.14.14.5
   H(+) + H2O + glycolaldehyde + flavin mononucleotide + HSO(3)(-) <-> 2-hydroxyethane-1-sulfonate + FMNH2 + dioxygen  (intracellular)
   Genes: MetaCyc_GJWO_1898_MONOMER or MetaCyc_GJWO_2947_MONOMER

191. nitrilotriacetate,FMNH2:oxygen oxidoreductase (glyoxylate-forming), EC 1.14.14.10
   H2O + ammoniodiacetate + flavin mononucleotide + glyoxylate <-> FMNH2 + dioxygen + nitrilotriacetate  (intracellular)
   Genes: MetaCyc_GJWO_760_MONOMER

192. RXN-13836
   a 7-hydroxy-long-chain acyl-[acp]: + a reduced flavodoxin + dioxygen <-> a 7,8-dihydroxy-long-chain acyl-[acp]: + an oxidized flavodoxin + H2O  (intracellular)

193. MNXR24366_i
   H2O + dGTP(3-) + an oxidized flavodoxin <-> a reduced flavodoxin + GTP  (intracellular)

194. MNXR24363_i
   H2O + dCTP(3-) + an oxidized flavodoxin <-> a reduced flavodoxin + CTP(3-)  (intracellular)

195. MNXR24364_i
   H2O + an oxidized flavodoxin + dUTP(3-) <-> UTP (3-) + a reduced flavodoxin  (intracellular)

196. MNXR14429_i, EC 3.1.3.2, 3.6.1.29, 3.6.1.5
   H(+) + 2 H(+) + UMP(2-) + 2 phosphate <-> UTP (3-) + 2 H2O  (intracellular)

197. MNXR24844_i, EC 2.7.7.72
   ATP + a tRNA precursor + 2 CTP(3-) <-> 3 diphosphate(3-) + a tRNA containing a 3' CCA end  (intracellular)
   Genes: MetaCyc_GJWO_695_MONOMER

198. MNXR20434_i, EC 2.7.7.42
   ATP + a glutamine synthase <-> diphosphate(3-) + adenylyl-glutamine synthase  (intracellular)
   Genes: MetaCyc_GJWO_698_MONOMER

199. MNXR63935_i, EC 2.5.1.75
   Dimethylallyl diphosphate + polynucleotide <-> diphosphate(3-) + a tRNA containing N6-dimethylallyladenosine  (intracellular)
   Genes: MetaCyc_GJWO_527_MONOMER

200. MNXR55353_i, EC 6.2.1.3
   diphosphate(3-) + (Z)-15-tetracosenoyl-CoA + AMP <-> CoA + ATP + nervonate  (intracellular)
   Genes: MetaCyc_GJWO_2078_MONOMER

201. RXN66-484
   pristanate + CoA + ATP <-> pristanoyl-CoA + diphosphate(3-) + AMP  (intracellular)
   Genes: MetaCyc_GJWO_2078_MONOMER

202. RXN66-480
   phytenate: C20H37O2 + ATP + CoA <-> phytenoyl-CoA: C41H68N7O17P3S + AMP + diphosphate(3-)  (intracellular)
   Genes: MetaCyc_GJWO_2078_MONOMER

203. MNXR64149_i, EC 6.2.1.-
   diphosphate(3-) + AMP + a straight chain 2,3,4-saturated fatty acyl CoA <-> CoA + ATP + a straight chain 2,3,4-saturated fatty acid  (intracellular)
   Genes: MetaCyc_GJWO_2078_MONOMER

204. MNXR64148_i, EC 1.2.1.-
   H2O + fatty aldehyde + NAD(+) <-> 2 H(+) + NADH(2-) + a straight chain 2,3,4-saturated fatty acid  (intracellular)

205. MNXR23378_i, EC 1.8.1.4
   H(+) + NADH(2-) + a [glycine-cleavage complex H protein] N6-lipoyl-L-lysine <-> a [glycine-cleavage complex H protein] N6-dihydrolipoyl-L-lysine + NAD(+)  (intracellular)
   Genes: MetaCyc_GJWO_3625_MONOMER

206. MNXR20390_i, EC 2.1.2.10
   a [glycine-cleavage complex H protein] N6-aminomethyldihydrolipoyl-L-lysine + (6S)-5,6,7,8-tetrahydrofolate <-> a [glycine-cleavage complex H protein] N6-dihydrolipoyl-L-lysine + NH4(+) + (6R)-5,10-methylenetetrahydrofolate  (intracellular)
   Genes: MetaCyc_GJWO_909_MONOMER

207. R09093
   (6R)-5,10-methylenetetrahydrofolate + H2O <-> formaldehyde + (6S)-5,6,7,8-tetrahydrofolate  (intracellular)

208. methanol:hydrogen-peroxide oxidoreductase, EC 1.11.1.21, 1.11.1.6, 1.11.1.7
   2 H2O + formaldehyde <-> methanol + hydrogen peroxide  (intracellular)
   Genes: PANA5342_2324 or PANA5342_2453 or PANA5342_3439

209. MNXR62022_i, EC 3.1.1.61
   methanol + peptidyl-glutamate <-> a protein-L-glutamate--O5-methyl-ester + H2O  (intracellular)
   Genes: MetaCyc_GJWO_1977_MONOMER

210. MNXR21002_i, EC 3.1.1.1
   H(+) + methanol + indole-3-acetate <-> methyl indole-3-acetate + H2O  (intracellular)
   Genes: MetaCyc_GJWO_254_MONOMER or MetaCyc_GJWO_368_MONOMER or MetaCyc_GJWO_1272_MONOMER or MetaCyc_GJWO_2231_MONOMER

211. MNXR62209_i, EC 3.1.1.1
   H2O + methyl (-)-jasmonate <-> H(+) + methanol + jasmonate  (intracellular)
   Genes: MetaCyc_GJWO_254_MONOMER or MetaCyc_GJWO_368_MONOMER or MetaCyc_GJWO_1272_MONOMER or MetaCyc_GJWO_2231_MONOMER

212. MNXR24752_i, EC 3.1.1.1
   H(+) + methanol + salicylate <-> methyl salicylate + H2O  (intracellular)
   Genes: MetaCyc_GJWO_254_MONOMER or MetaCyc_GJWO_368_MONOMER or MetaCyc_GJWO_1272_MONOMER or MetaCyc_GJWO_2231_MONOMER

213. MNXR63976_i, EC 3.2.1.86
   H2O + methyl β-D-glucoside 6-phosphate <-> methanol + beta-D-glucose 6-phosphate(2-)  (intracellular)
   Genes: MetaCyc_GJWO_913_MONOMER or MetaCyc_GJWO_2834_MONOMER

214. MNXR21362_i, EC 1.1.98.2
   6-O-phosphono-D-glucono-1,5-lactone + a reduced cofactor F420 <-> beta-D-glucose 6-phosphate(2-) + an oxidized factor F420  (intracellular)
   Genes: MetaCyc_GJWO_2013_MONOMER

215. MNXR37010_i, EC 1.1.1.200
   H(+) + beta-D-glucose 6-phosphate(2-) + NADPH <-> NADP(+) + D-sorbitol-6-phosphate  (intracellular)
   Genes: MetaCyc_GJWO_3525_MONOMER

216. 2-dehydro-D-gluconate:NADP+ 2-oxidoreductase, EC 1.1.1.274
   H(+) + NADPH + 2,5-didehydro-D-gluconate <-> NADP(+) + 2-dehydro-D-gluconate  (intracellular)
   Genes: MetaCyc_GJWO_725_MONOMER

217. 5-dehydro-D-gluconate:NADP+ 2-oxidoreductase, EC 1.1.1.-, 1.1.1.215
   H(+) + NADPH + 2,5-didehydro-D-gluconate <-> NADP(+) + 5-dehydro-D-gluconate  (intracellular)
   Genes: MetaCyc_GJWO_14_MONOMER

218. D-Gluconate:NADP+ 5-oxidoreductase, EC 1.1.1.69
   H(+) + NADPH + 5-dehydro-D-gluconate <-> D-gluconate + NADP(+)  (intracellular)
   Genes: MetaCyc_GJWO_3786_MONOMER

219. MNXR5632_i, EC 1.1.1.-, 1.1.1.42
   H(+) + oxalatosuccinate(3-) + NADPH <-> D-threo-isocitrate(3-) + NADP(+)  (intracellular)
   Genes: MetaCyc_GJWO_2746_MONOMER

220. MNXR444_i, EC 4.2.1.3
   H2O + cis-aconitate(3-) <-> D-threo-isocitrate(3-)  (intracellular)
   Genes: MetaCyc_GJWO_3622_MONOMER

221. RXN-14047
   citrate <-> D-threo-isocitrate(3-)  (intracellular)
   Genes: MetaCyc_GJWO_2162_MONOMER or MetaCyc_GJWO_3622_MONOMER

222. MNXR3069_i, EC 1.1.1.42
   D-threo-isocitrate(3-) + NADP(+) <-> CO(2) + 2-oxoglutarate + NADPH  (intracellular)
   Genes: MetaCyc_GJWO_2746_MONOMER

223. MNXR3068_i, EC 1.1.1.286, 1.1.1.41
   D-threo-isocitrate(3-) + NAD(+) <-> NADH(2-) + CO(2) + 2-oxoglutarate  (intracellular)
   Genes: MetaCyc_GJWO_2746_MONOMER

224. phytanoyl-CoA, 2-oxoglutarate:oxygen oxidoreductase (2-hydroxylating), EC 1.14.11.18
   CO(2) + succinate(2-) + 2-hydroxyphytanoyl-CoA(4-) <-> 2-oxoglutarate + dioxygen + phytanoyl-CoA(4-)  (intracellular)
   Genes: MetaCyc_GJWO_3515_MONOMER

225. MNXR64142_i, EC 1.14.11.-
   CO(2) + succinate(2-) + a 2-hydroxy-3-methyl-branched 2,3,4-saturated fatty acyl-CoA <-> 2-oxoglutarate + dioxygen + a 3-methyl-branched 2,3,4-saturated fatty acyl-CoA  (intracellular)
   Genes: MetaCyc_GJWO_3515_MONOMER

226. MNXR64141_i, EC 6.2.1.-
   diphosphate(3-) + AMP + a 3-methyl-branched 2,3,4-saturated fatty acyl-CoA <-> CoA + ATP + a 3-methyl-branched 2,3,4-saturated fatty acid  (intracellular)
   Genes: MetaCyc_GJWO_2078_MONOMER

227. MNXR62060_i, EC 1.14.11.16
   CO(2) + succinate(2-) + peptide-3-hydroxy-L-aspartate <-> a [protein]-L-aspartate + 2-oxoglutarate + dioxygen  (intracellular)
   Genes: MetaCyc_GJWO_3460_MONOMER

228. MNXR61606_i, EC 2.6.1.57
   2-oxoglutarate + aromatic amino acid <-> L-glutamate + an aromatic oxo-acid  (intracellular)
   Genes: MetaCyc_GJWO_4219_MONOMER

229. MNXR63159_i, EC 3.4.19.9
   H2O + 4-hydroxy-2-nonenal-glutathione conjugate <-> L-glutamate + 4-hydroxy-2-nonenal-[Cys-Gly] conjugate  (intracellular)

230. MNXR63160_i, EC 3.4.11.2
   H2O + 4-hydroxy-2-nonenal-[Cys-Gly] conjugate <-> glycine + 4-hydroxy-2-nonenal-[L-Cys] conjugate  (intracellular)
   Genes: MetaCyc_GJWO_2950_MONOMER

231. MNXR23967_i
   H2O + ammoniodiacetate <-> 2 H(+) + glycine + glyoxylate  (intracellular)

232. MNXR62931_i, EC 1.4.3.19
   H(+) + 2-iminoacetate + H2O <-> NH4(+) + glyoxylate  (intracellular)

233. MNXR3074_i, EC 4.1.3.1
   D-threo-isocitrate(3-) <-> succinate(2-) + glyoxylate  (intracellular)
   Genes: MetaCyc_GJWO_4255_MONOMER

234. MNXR22522_i
   2 H2O + acetyl-CoA(4-) <-> 5 H(+) + CoA + glyoxylate  (intracellular)

235. glycine:NAD+ oxidoreductase (deaminating), EC 1.4.1.1, 1.4.1.10
   H2O + glycine + NAD(+) <-> H(+) + NADH(2-) + NH4(+) + glyoxylate  (intracellular)
   Genes: MetaCyc_GJWO_911_MONOMER

236. MNXR61473_i, EC 1.8.1.4
   H(+) + NADH(2-) + a [lipoyl-carrier protein] N6-lipoyl-L-lysine <-> a [lipoyl-carrier protein] N6-dihydrolipoyl-L-lysine + NAD(+)  (intracellular)
   Genes: MetaCyc_GJWO_3625_MONOMER

237. MNXR22917_i, EC 1.8.1.4
   H(+) + NADH(2-) + a [2-oxoglutarate dehydrogenase E2 protein] N6-lipoyl-L-lysine <-> a [2-oxoglutarate dehydrogenase E2 protein] N6-dihydrolipoyl-L-lysine + NAD(+)  (intracellular)
   Genes: MetaCyc_GJWO_3161_MONOMER or MetaCyc_GJWO_3162_MONOMER

238. MNXR63852_i, EC 2.3.1.61
   H(+) + a [2-oxoglutarate dehydrogenase E2 protein] N6-dihydrolipoyl-L-lysine + succinyl-CoA <-> CoA + a [2-oxoglutarate dehydrogenase E2 protein] N6-S-succinyldihydrolipoyl-L-lysine  (intracellular)
   Genes: MetaCyc_GJWO_3161_MONOMER or MetaCyc_GJWO_3162_MONOMER

239. MNXR19607_i, EC 1.2.4.2
   2 H(+) + a [2-oxoglutarate dehydrogenase E2 protein] N6-lipoyl-L-lysine + 2-oxoglutarate <-> a [2-oxoglutarate dehydrogenase E2 protein] N6-S-succinyldihydrolipoyl-L-lysine + CO(2)  (intracellular)
   Genes: MetaCyc_GJWO_3161_MONOMER or MetaCyc_GJWO_3162_MONOMER

240. MNXR24112_i, EC 1.2.4.1
   H(+) + pyruvate + a [pyruvate dehydrogenase E2 protein] N6-lipoyl-L-lysine <-> CO(2) + a [pyruvate dehydrogenase E2 protein] N6-S-acetyldihydrolipoyl-L-lysine  (intracellular)
   Genes: MetaCyc_GJWO_3626_MONOMER

241. MNXR62612_i
   Thiamine diphosphate + a [pyruvate dehydrogenase E2 protein] N6-S-acetyldihydrolipoyl-L-lysine <-> a [pyruvate dehydrogenase E2 protein] N6-lipoyl-L-lysine + 2-Hydroxyethyl-ThPP  (intracellular)
   Genes: MetaCyc_GJWO_3626_MONOMER

242. 2-Acetolactate pyruvate-lyase (carboxylating), EC 2.2.1.6
   pyruvate + 2-Hydroxyethyl-ThPP <-> H(+) + 2-acetyllactate + Thiamine diphosphate  (intracellular)
   Genes: PANA5342_0209 or PANA5342_0210 or PANA5342_3602 or PANA5342_3603 or PANA5342_p10071

243. MNXR62608_i, EC 4.1.1.32
   CO(2) + phosphoenolpyruvate + IDP <-> ITP(3-) + oxaloacetate  (intracellular)
   Genes: MetaCyc_GJWO_196_MONOMER or MetaCyc_GJWO_376_MONOMER

244. MNXR52452_i, EC 1.1.5.4
   a menaquinol + oxaloacetate <-> a menaquinone + (S)-malate  (intracellular)
   Genes: MetaCyc_GJWO_242_MONOMER

245. MNXR52426_i, EC 1.7.5.1
   2 H(+) + nitrite + H2O + a menaquinone <-> 2 H(+) + nitrate + a menaquinol  (intracellular)
   Genes: MetaCyc_GJWO_2593_MONOMER

246. MNXR63934_i, EC 1.3.5.3
   protoporphyrinogen(2-) + 3 a menaquinone <-> 3 a menaquinol + Protoporphyrin  (intracellular)
   Genes: MetaCyc_GJWO_4300_MONOMER

247. MNXR52112_i, EC 1.3.5.4
   succinate(2-) + a menaquinone <-> a menaquinol + fumarate(2-)  (intracellular)
   Genes: MetaCyc_GJWO_3164_MONOMER

248. MNXR52433_i, EC 1.7.2.3
   H2O + trimethylamine + a menaquinone <-> H(+) + a menaquinol + trimethylamine N-oxide  (intracellular)
   Genes: MetaCyc_GJWO_3886_MONOMER

249. MNXR22505_i, EC 4.3.2.1
   L-canavanine + fumarate(2-) <-> canavaninosuccinate  (intracellular)
   Genes: MetaCyc_GJWO_201_MONOMER or MetaCyc_GJWO_228_MONOMER

250. MNXR20784_i, EC 6.3.4.5
   H(+) + canavaninosuccinate + diphosphate(3-) + AMP <-> O-ureidohomoserine + ATP + L-aspartate(1-)  (intracellular)
   Genes: MetaCyc_GJWO_200_MONOMER

251. MNXR23556_i, EC 2.1.3.-
   carbamoyl phosphate(2-) + L-canaline <-> O-ureidohomoserine + phosphate  (intracellular)
   Genes: MetaCyc_GJWO_3872_MONOMER

252. N-Acyl-L-aspartate amidohydrolase, EC 3.5.1.15
   H2O + N-acyl-L-aspartic acid <-> L-aspartate(1-) + fatty acid anion  (intracellular)
   Genes: MetaCyc_GJWO_1645_MONOMER

253. MNXR63220_i, EC 1.2.1.3
   H2O + fatty aldehyde + NAD(+) <-> H(+) + NADH(2-) + fatty acid anion  (intracellular)
   Genes: MetaCyc_GJWO_2912_MONOMER or MetaCyc_GJWO_3371_MONOMER

254. Acyl-CoA hydrolase, EC 3.1.2.18, 3.1.2.19, 3.1.2.20
   H2O + acyl-CoA <-> H(+) + CoA + fatty acid anion  (intracellular)
   Genes: MetaCyc_GJWO_3343_MONOMER

255. Carboxylic-ester hydrolase, EC 3.1.1.1
   H(+) + fatty acid anion + a primary alcohol <-> carboxylic ester + H2O  (intracellular)
   Genes: MetaCyc_GJWO_254_MONOMER or MetaCyc_GJWO_368_MONOMER or MetaCyc_GJWO_1272_MONOMER or MetaCyc_GJWO_2231_MONOMER

256. MNXR63930_i, EC 6.2.1.20
   ATP + fatty acid anion + holo-[acyl-carrier protein] <-> diphosphate(3-) + AMP + a 2,3,4-saturated fatty acyl-[acp]  (intracellular)
   Genes: MetaCyc_GJWO_3879_MONOMER

257. MNXR20330_i, EC 1.3.1.9
   H(+) + NADH(2-) + a trans-2-enoyl-[acyl-carrier protein] <-> a 2,3,4-saturated fatty acyl-[acp] + NAD(+)  (intracellular)

258. MNXR20331_i, EC 1.3.1.10
   H(+) + a trans-2-enoyl-[acyl-carrier protein] + NADPH <-> NADP(+) + a 2,3,4-saturated fatty acyl-[acp]  (intracellular)

259. RXN-14023
   glycolaldehyde + H(+) + NADPH <-> ethylene glycol + NADP(+)  (intracellular)
   Genes: MetaCyc_GJWO_1681_MONOMER or MetaCyc_GJWO_1716_MONOMER or MetaCyc_GJWO_2286_MONOMER or MetaCyc_GJWO_2700_MONOMER

260. MNXR62516_i, EC 1.2.1.-
   H(+) + H(+) + apo-4'-lycopenoate + NADPH <-> apo-4'-lycopenal + H2O + NADP(+)  (intracellular)
   Genes: MetaCyc_GJWO_1681_MONOMER or MetaCyc_GJWO_1716_MONOMER or MetaCyc_GJWO_2286_MONOMER or MetaCyc_GJWO_2700_MONOMER

261. MNXR27149_i, EC 1.1.1.-
   H(+) + 3-keto-beta-D-galactose + NADPH <-> beta-D-galactose + NADP(+)  (intracellular)

262. MNXR22117_i, EC 3.2.1.23
   H2O + XLXG xyloglucan oligosaccharide <-> beta-D-galactose + XXXG xyloglucan oligosaccharide  (intracellular)
   Genes: MetaCyc_GJWO_2834_MONOMER or MetaCyc_GJWO_4148_MONOMER

263. MNXR22118_i, EC 3.2.1.23
   2 H2O + XLLG xyloglucan oligosaccharide <-> 2 beta-D-galactose + XXXG xyloglucan oligosaccharide  (intracellular)
   Genes: MetaCyc_GJWO_2834_MONOMER or MetaCyc_GJWO_4148_MONOMER

264. MNXR61892_i, EC 3.2.1.108, 3.2.1.23
   H2O + alpha-lactose <-> beta-D-glucose + beta-D-galactose  (intracellular)
   Genes: MetaCyc_GJWO_2834_MONOMER or MetaCyc_GJWO_4148_MONOMER

265. MNXR63103_i, EC 3.2.1.21
   H2O + linustatin <-> beta-D-glucose + linamarin  (intracellular)
   Genes: MetaCyc_GJWO_29_MONOMER or MetaCyc_GJWO_2834_MONOMER

266. MNXR13851_i, EC 3.2.1.28
   beta-D-glucose + alpha-D-glucose <-> alpha,alpha-trehalose + H2O  (intracellular)
   Genes: MetaCyc_GJWO_839_MONOMER or MetaCyc_GJWO_2710_MONOMER

267. MNXR61690_i, EC 3.2.1.141
   alpha,alpha-trehalose + linear maltodextrin <-> a maltooligosyl-trehalose  (intracellular)
   Genes: MetaCyc_GJWO_1865_MONOMER or MetaCyc_GJWO_2494_MONOMER

268. MNXR61837_i, EC 5.4.99.15
   linear maltodextrin <-> a maltooligosyl-trehalose  (intracellular)
   Genes: MetaCyc_GJWO_2495_MONOMER

269. MNXR39733_i
   beta-D-glucose + alpha-maltoheptaose <-> alpha-maltohexaose + beta-maltose  (intracellular)
   Genes: MetaCyc_GJWO_365_MONOMER or MetaCyc_GJWO_2316_MONOMER

270. MNXR39720_i, EC 3.2.1.20
   H2O + alpha-maltotriose <-> beta-maltose + alpha-D-glucose  (intracellular)
   Genes: MetaCyc_GJWO_577_MONOMER

271. MNXR61672_i, EC 3.2.1.1
   starch + H2O <-> glucose + beta-maltose  (intracellular)
   Genes: MetaCyc_GJWO_1865_MONOMER

272. MNXR62565_i, EC 3.2.1.-
   starch + H2O <-> D-glucopyranose + linear maltodextrin + beta-maltose  (intracellular)
   Genes: MetaCyc_GJWO_1865_MONOMER

273. MNXR62566_i, EC 2.4.1.25
   linear maltodextrin + alpha-D-glucose <-> linear maltodextrin + beta-maltose  (intracellular)
   Genes: MetaCyc_GJWO_365_MONOMER or MetaCyc_GJWO_2316_MONOMER

274. 1,4-alpha-D-Glucan:orthophosphate alpha-D-glucosyltransferase, EC 2.4.1.1
   linear maltodextrin + phosphate <-> linear maltodextrin + alpha-D-glucose 1-phosphate(2-)  (intracellular)
   Genes: MetaCyc_GJWO_359_MONOMER or MetaCyc_GJWO_364_MONOMER or MetaCyc_GJWO_2315_MONOMER

275. MNXR63227_i, EC 3.2.1.68
   H2O + glycogen <-> linear maltodextrin  (intracellular)
   Genes: MetaCyc_GJWO_2496_MONOMER

276. MNXR37313_i
   beta-D-glucose 1-phosphate(2-) <-> alpha-D-glucose 1-phosphate(2-)  (intracellular)

277. MNXR63885_i, EC 2.4.1.1
   phosphate + alpha-D-glucose <-> alpha-D-glucose 1-phosphate(2-) + alpha-D-glucose  (intracellular)
   Genes: MetaCyc_GJWO_359_MONOMER or MetaCyc_GJWO_364_MONOMER or MetaCyc_GJWO_2315_MONOMER

278. MNXR62020_i, EC 3.2.1.20
   H2O + alpha-D-glucose <-> alpha-D-glucose + alpha-D-glucose  (intracellular)
   Genes: MetaCyc_GJWO_577_MONOMER

279. MNXR14493_i, EC 3.2.1.107, 3.2.1.20, 3.2.1.22, 3.2.1.48, 3.2.1.84
   H2O + alpha-maltose <-> 2 alpha-D-glucose  (intracellular)
   Genes: MetaCyc_GJWO_577_MONOMER

280. MNXR61972_i, EC 2.4.1.21
   ADP + alpha-D-glucose <-> ADP-D-glucose + alpha-D-glucose  (intracellular)
   Genes: MetaCyc_GJWO_358_MONOMER

281. MNXR61734_i, EC 3.2.1.1, 3.2.1.98
   H2O + alpha-D-glucose <-> alpha-maltohexaose + alpha-D-glucose  (intracellular)
   Genes: MetaCyc_GJWO_1865_MONOMER

282. MNXR61869_i, EC 3.2.1.1
   H2O + alpha-D-glucose <-> alpha-maltopentaose + alpha-D-glucose  (intracellular)
   Genes: MetaCyc_GJWO_1865_MONOMER

283. MNXR22483_i, EC 2.4.1.25
   a long-linear glucan + alpha-D-glucose <-> a short glucan  (intracellular)
   Genes: MetaCyc_GJWO_365_MONOMER or MetaCyc_GJWO_2316_MONOMER

284. MNXR22480_i, EC 3.2.1.1
   H2O + a long-linear glucan <-> a short glucan  (intracellular)
   Genes: MetaCyc_GJWO_1865_MONOMER

285. MNXR61970_i, EC 2.4.1.18
   alpha-D-glucose <-> glycogen  (intracellular)
   Genes: MetaCyc_GJWO_355_MONOMER

286. MNXR61973_i, EC 2.4.1.1
   limit dextrin + alpha-D-glucose 1-phosphate(2-) <-> glycogen + phosphate  (intracellular)
   Genes: MetaCyc_GJWO_359_MONOMER or MetaCyc_GJWO_364_MONOMER or MetaCyc_GJWO_2315_MONOMER

287. MNXR37145_i, EC 2.4.1.1
   alpha-maltotetraose + alpha-D-glucose 1-phosphate(2-) <-> glycogen + phosphate  (intracellular)
   Genes: MetaCyc_GJWO_359_MONOMER or MetaCyc_GJWO_364_MONOMER or MetaCyc_GJWO_2315_MONOMER

288. MNXR14470_i, EC 3.2.1.-, 3.2.1.20, 3.2.1.3
   H2O + nigerose <-> 2 alpha-D-glucose  (intracellular)
   Genes: MetaCyc_GJWO_3428_MONOMER or MetaCyc_GJWO_3805_MONOMER

289. MNXR19800_i, EC 3.2.1.84
   a 1,3-α-D-glucan <-> a 1,3-α-D-glucan + alpha-D-glucose  (intracellular)
   Genes: MetaCyc_GJWO_775_MONOMER

290. MNXR37839_i, EC 2.4.1.1
   alpha-D-glucose 1-phosphate(2-) <-> a debranched limit dextrin + phosphate  (intracellular)
   Genes: MetaCyc_GJWO_359_MONOMER or MetaCyc_GJWO_364_MONOMER or MetaCyc_GJWO_2315_MONOMER

291. MNXR63884_i, EC 3.2.1.33
   H2O + limit dextrin <-> alpha-maltotetraose + a debranched limit dextrin  (intracellular)
   Genes: MetaCyc_GJWO_356_MONOMER

292. MNXR19762_i, EC 3.2.1.33
   beta-D-glucose + a debranched limit dextrin <-> a limit dextrin with short branches + H2O  (intracellular)

293. MNXR63669_i, EC 2.4.1.25
   limit dextrin <-> a limit dextrin with short branches  (intracellular)
   Genes: MetaCyc_GJWO_365_MONOMER or MetaCyc_GJWO_2316_MONOMER

294. MNXR39730_i, EC 2.4.1.25
   beta-D-glucose + alpha-maltotetraose <-> alpha-maltotriose + beta-maltose  (intracellular)
   Genes: MetaCyc_GJWO_365_MONOMER or MetaCyc_GJWO_2316_MONOMER

295. MNXR62592_i, EC 2.4.1.25
   alpha-maltotriose + glucan <-> D-glucopyranose + glucan  (intracellular)
   Genes: MetaCyc_GJWO_365_MONOMER or MetaCyc_GJWO_2316_MONOMER

296. MNXR61962_i, EC 5.3.1.5
   D-glucopyranose <-> keto-D-fructose  (intracellular)
   Genes: MetaCyc_GJWO_52_MONOMER

297. MNXR19424_i, EC 2.4.1.125, 2.4.1.5
   sucrose + a 1-6-α-D-glucan <-> keto-D-fructose + a 1-6-α-D-glucan  (intracellular)
   Genes: MetaCyc_GJWO_1832_MONOMER

298. D-Glucose-1-phosphate phosphohydrolase, EC 3.1.3.10
   H2O + alpha-D-glucose 1-phosphate(2-) <-> D-glucopyranose + phosphate  (intracellular)
   Genes: MetaCyc_GJWO_2913_MONOMER

299. MNXR39737_i, EC 2.4.1.1
   alpha-maltotriose + alpha-D-glucose 1-phosphate(2-) <-> alpha-maltotetraose + phosphate  (intracellular)
   Genes: MetaCyc_GJWO_359_MONOMER or MetaCyc_GJWO_364_MONOMER or MetaCyc_GJWO_2315_MONOMER

300. MNXR37560_i, EC 2.4.1.1
   a linear malto-oligosaccharide + phosphate <-> a linear malto-oligosaccharide + alpha-D-glucose 1-phosphate(2-)  (intracellular)
   Genes: MetaCyc_GJWO_359_MONOMER or MetaCyc_GJWO_364_MONOMER or MetaCyc_GJWO_2315_MONOMER

301. MNXR37629_i, EC 2.4.1.1
   a long-linear glucan + phosphate <-> a long-linear glucan + alpha-D-glucose 1-phosphate(2-)  (intracellular)
   Genes: MetaCyc_GJWO_359_MONOMER or MetaCyc_GJWO_364_MONOMER or MetaCyc_GJWO_2315_MONOMER

302. 3-Ketolactose galactohydrolase, EC 3.2.1.23
   H2O + 3'-ketolactose <-> beta-D-glucose + 3-keto-beta-D-galactose  (intracellular)
   Genes: MetaCyc_GJWO_2834_MONOMER or MetaCyc_GJWO_4148_MONOMER

303. MNXR49061_i, EC 3.2.1.21
   beta-D-glucose + a non glucosylated glucose acceptor <-> beta-D-glucoside + H2O  (intracellular)
   Genes: MetaCyc_GJWO_29_MONOMER or MetaCyc_GJWO_2270_MONOMER or MetaCyc_GJWO_2834_MONOMER or MetaCyc_GJWO_3085_MONOMER